AGORA2 Escherichia coli KTE224: Nucleotide interconversion
Organism: Escherichia coli KTE224
86 reactions and 77 genes.

- 2,3-cyclic UMP(1-) + Water => 3-UMP(2-) + proton in the cytosol. 2,3-Cyclic UMP 3-nucleotidohydrolase (EC 3.1.4.16), encoded by A17M_RS20525.
- 2,3-Cyclic CMP + Water => 3-cmp + proton in the cytosol. 2,3-Cyclic CMP 3-nucleotidohydrolase (EC 3.1.4.16), encoded by A17M_RS20525.
- 2,3-Cyclic AMP + Water => 3-AMP(2-) + proton in the cytosol. 2,3-Cyclic AMP 3-nucleotidohydrolase (EC 3.1.4.16), encoded by A17M_RS20525.
- 2,3-Cyclic GMP + Water => 3-GMP + proton in the cytosol. 2,3-Cyclic GMP 3-nucleotidohydrolase (EC 3.1.4.16), encoded by A17M_RS20525.
- AMP + ATP <=> 2 ADP in the cytosol. Adenylate Kinase (EC 2.7.4.3), encoded by 1181770.3.549_17.peg.
- AMP + GTP <=> ADP + GDP in the cytosol. Adentylate Kinase (GTP) (EC 2.7.4.10, 2.7.4.4), encoded by 1181770.3.549_17.peg.
- ATP => 3,5-cyclic AMP(1-) + Diphosphate in the cytosol. Adenylate Cyclase (EC 4.6.1.1), encoded by (A17M_RS04055 or A17M_RS00345 or WP_000281691.1) or (A17M_RS04055 or WP_000281691.1 or A17M_RS00345).
- 3,5-cyclic AMP(1-) + Water => AMP + proton in the cytosol. 3, 5-Cyclic-Nucleotide Phosphodiesterase (EC 3.1.4.17, 3.1.4.53), encoded by A17M_RS19590 or A17M_RS04170.
- ADPribose + Water => AMP + 2 proton + alpha-D-Ribose 5-phosphate in the cytosol. ADPribose Diphosphatase (EC 3.6.1.13), encoded by WP_000917117.1 or A17M_RS04160.
- AMP + Water => Adenine + alpha-D-Ribose 5-phosphate in the cytosol. AMP nucleosidase (EC 3.2.2.4), encoded by WP_001519873.1 or A17M_RS10125.
- Adenine + Water + proton => Hypoxanthine + Ammonium in the cytosol. adenine deaminase (EC 3.5.4.2), encoded by WP_001065685.1 or A17M_RS01015.
- Water + Hypoxanthine + Nicotinamide adenine dinucleotide => proton + Nicotinamide adenine dinucleotide - reduced + Xanthine in the cytosol. hypoxanthine dehydrogenase (EC 1.17.1.4), encoded by A17M_RS05635 or A17M_RS05630 or A17M_RS05625.
- hydrogenphosphate + xanthosine <=> alpha-D-Ribose 1-phosphate + Xanthine in the cytosol. Purine-Nucleoside Phosphorylase (Xanthosine) (EC 2.4.2.-, 2.4.2.1), encoded by A17M_RS23995 or A17M_RS07915 or (WP_000224879.1 or WP_000283878.1).
- Adenosine + hydrogenphosphate <=> Adenine + alpha-D-Ribose 1-phosphate in the cytosol. Purine-Nucleoside Phosphorylase (Adenosine) (EC 2.4.2.1), encoded by A17M_RS23995 or A17M_RS07915 or (WP_000283878.1 or WP_000224879.1).
- P(1),P(4)-bis(5-adenosyl) tetraphosphate(4-) + Water => 2 ADP + 2 proton in the cytosol. Ap4A hydrolase (EC 3.6.1.41), encoded by A17M_RS23655.
- Water + adenosine 3,5-bismonophosphate(4-) => AMP + hydrogenphosphate in the cytosol. 3, 5-Bisphosphate Nucleotidase (EC 3.1.3.7, 3.1.3.97), encoded by A17M_RS20520.
- 3,5-Cyclic nucleotide + Water <=> Nucleoside 5-phosphate in the cytosol. 3,5-Cyclic-nucleotide 5-nucleotidohydrolase, encoded by A17M_RS19590 or A17M_RS04170.
- ATP + Cytidine => ADP + CMP + proton in the cytosol. ATPcytidine 5-Phosphotransferase (EC 2.7.1.213, 2.7.1.48), encoded by A17M_RS09460 or WP_001295424.1 or (WP_001350149.1 or A17M_RS05985).
- Cytidine + GTP => CMP + GDP + proton in the cytosol. cytidine kinase (GTP) (EC 2.7.1.213, 2.7.1.48), encoded by A17M_RS09460 or WP_001295424.1 or (A17M_RS05985 or WP_001350149.1).
- ATP + CMP <=> ADP + CDP in the cytosol. Cytidylate Kinase (CMP) (EC 2.7.4.14, 2.7.4.25), encoded by A17M_RS15400 or WP_000125016.1.
- AMP + CTP <=> ADP + CDP in the cytosol. adenylate kinase (CTP), encoded by 1181770.3.549_17.peg.
- ATP + CDP <=> ADP + CTP in the cytosol. Nucleoside-Diphosphate Kinase (ATP:CDP) (EC 2.7.4.6), encoded by A17M_RS07210 or WP_000963841.1.
- CTP + Water + proton => Ammonium + UTP in the cytosol. dCTP deaminase (EC 3.5.4.13), encoded by WP_001234767.1 or A17M_RS09465.
- ATP + Ammonium + UTP => ADP + CTP + 2 proton + hydrogenphosphate in the cytosol. CTP Synthase (NH3) (EC 6.3.4.2), encoded by A17M_RS06100 or (WP_001520198.1 or A17M_RS03515).
- CTP + Reduced thioredoxin => dCTP + Water + Oxidized thioredoxin in the cytosol. ribonucleoside-triphosphate reductase (CTP) (EC 1.17.4.2), encoded by A17M_RS20420.
- AMP + dCTP <=> ADP + dCDP in the cytosol. adenylate kinase (dCTP), encoded by 1181770.3.549_17.peg.
- ATP + dCMP <=> ADP + dCDP in the cytosol. Cytidylate Kinase (dCMP) (EC 2.7.4.13, 2.7.4.14, 2.7.4.25), encoded by WP_000125016.1 or A17M_RS15400.
- ATP + dCDP <=> ADP + dCTP in the cytosol. Nucleoside-Diphosphate Kinase (ATP:dCDP) (EC 2.7.4.6), encoded by A17M_RS07210 or WP_000963841.1.
- dCTP + Water + proton => dUTP + Ammonium in the cytosol. dCTP deaminase (EC 3.5.4.13), encoded by A17M_RS09465 or WP_001234767.1.
- AMP + dUTP <=> ADP + dUDP in the cytosol. adenylate kinase (dUTP), encoded by 1181770.3.549_17.peg.
- ATP + dUDP <=> ADP + dUTP in the cytosol. Nucleoside-Diphosphate Kinase (ATP:dUDP) (EC 2.7.4.6), encoded by A17M_RS07210 or WP_000963841.1.
- ATP + dUMP <=> ADP + dUDP in the cytosol. ATP:dUMP Phosphotransferase (EC 3.2.1.18), encoded by WP_001295237.1 or A17M_RS21560 or A17M_RS01150.
- Cytidine + UTP => CMP + proton + UDP in the cytosol. UTPcytidine 5-phosphotransferase (EC 2.7.1.48), encoded by A17M_RS09460 or WP_001295424.1 or (A17M_RS05985 or WP_001350149.1).
- ATP + UDP <=> ADP + UTP in the cytosol. Nucleoside-Diphosphate Kinase (ATP:UDP) (EC 2.7.4.6), encoded by 1181770.3.2756_16.peg.
- Reduced thioredoxin + UTP => dUTP + Water + Oxidized thioredoxin in the cytosol. ribonucleoside-triphosphate reductase (UTP) (EC 1.17.4.2), encoded by A17M_RS20420.
- AMP + UTP <=> ADP + UDP in the cytosol. Uridine triphosphate:AMP phosphotransferase (EC 2.7.4.10), encoded by 1181770.3.549_17.peg.
- CDP + Reduced thioredoxin => dCDP + Water + Oxidized thioredoxin in the cytosol. Ribonucleoside-Diphosphate Reductase (CDP) (EC 1.17.4.1), encoded by A17M_RS08655 or (A17M_RS06620 and A17M_RS06625 and A17M_RS06615) or A17M_RS08660.
- ATP + dGMP <=> ADP + dGDP in the cytosol. Deoxyguanylate Kinase (dGMP:ATP) (EC 2.7.4.12, 2.7.4.13, 2.7.4.8), encoded by (WP_001295237.1 or A17M_RS21560 or A17M_RS01150) or (A17M_RS01150 or WP_001295237.1 or A17M_RS21560).
- AMP + dGTP <=> ADP + dGDP in the cytosol. adenylate kinase (dGTP), encoded by 1181770.3.549_17.peg.
- ATP + dGDP <=> ADP + dGTP in the cytosol. Nucleoside-Diphosphate Kinase (ATP:dGDP) (EC 2.7.4.6), encoded by A17M_RS07210 or WP_000963841.1.
- dGTP + Water => Deoxyguanosine + triphosphate(5-) in the cytosol. Nucleoside triphosphate tripolyhydrolase (EC 3.1.5.1), encoded by WP_000057086.1.
- AMP + triphosphate(5-) <=> ADP + Diphosphate in the cytosol. adenylate kinase (Inorganic triphosphate) (EC 2.7.4.3), encoded by A17M_RS17730 or WP_001220233.1.
- ATP + Deoxyuridine => ADP + dUMP + proton in the cytosol. Deoxyuridine Kinase (ATP:Deoxyuridine) (EC 2.7.1.145, 2.7.1.21), encoded by (WP_000068076.1 or A17M_RS13430) or WP_001173653.1.
- dUMP + 5,10-Methylenetetrahydrofolate => 7,8-Dihydrofolate + dTMP in the cytosol. Thymidylate Synthase (EC 2.1.1.45), encoded by 1181770.3.3067_20.peg.
- ATP + dTMP => ADP + dTDP in the cytosol. DTMP Kinase (EC 2.7.4.12, 2.7.4.13, 2.7.4.9), encoded by WP_001257002.1 or A17M_RS14330.
- AMP + dTTP <=> ADP + dTDP in the cytosol. adenylate kinase (dTTP), encoded by 1181770.3.549_17.peg.
- ATP + dTDP <=> ADP + dTTP in the cytosol. Nucleoside-Diphosphate Kinase (ATP:dTDP) (EC 2.7.4.6), encoded by A17M_RS07210 or WP_000963841.1.
- Deoxyuridine + hydrogenphosphate <=> 2-Deoxy-D-ribose 1-phosphate + uracil in the cytosol. Deoxyuridine Phosphorylase (EC 2.4.2.1, 2.4.2.2, 2.4.2.3, 2.4.2.4), encoded by A17M_RS23995 or (WP_000283878.1 or WP_000224879.1).
- Guanosine 3-diphosphate 5-triphosphate + Water => proton + hydrogenphosphate + Guanosine 3,5-bis(diphosphate) in the cytosol. guanosine-5-triphosphate,3-diphosphate diphosphatase (EC 3.6.1.40), encoded by WP_001314257.1 or A17M_RS00490.
- Water + Guanosine 3,5-bis(diphosphate) => GDP + Diphosphate in the cytosol. guanosine-3,5-bis(diphosphate) 3-diphosphatase (EC 3.1.7.2), encoded by A17M_RS01140 or A17M_RS06080.
- Water + Inosine => Hypoxanthine + D-ribose in the cytosol. Inosine hydrolase (EC 3.2.2.8), encoded by A17M_RS23765 or A17M_RS09025.
- ATP + GDP <=> ADP + GTP in the cytosol. Nucleoside-Diphosphate Kinase (ATP:GDP) (EC 2.7.4.6), encoded by A17M_RS07210 or WP_000963841.1.
- ATP + dIDP <=> ADP + dITP(4-) in the cytosol. Nucleoside-Diphosphate Kinase (ATP:DIDP) (EC 2.7.4.6), encoded by WP_000963841.1.
- ATP + Nucleoside phosphate <=> ADP + Nucleoside diphosphate in the cytosol. ATP:nucleoside-phosphate phosphotransferase, encoded by A17M_RS21560 or WP_001295237.1 or A17M_RS01150.
- dAMP(2-) + Water => 2-deoxyadenosine + hydrogenphosphate in the cytosol. 5-Nucleotidase (dAMP) (EC 3.1.3.5, 3.1.3.89), encoded by A17M_RS22450 or A17M_RS22460 or A17M_RS17700 or A17M_RS22465.
- 2-deoxyadenosine + Water + proton => Deoxyinosine + Ammonium in the cytosol. Deoxyadenosine Deaminase (EC 3.5.4.4), encoded by A17M_RS11995 or WP_000567504.1.
- AMP + Water => Adenosine + hydrogenphosphate in the cytosol. 5-Nucleotidase (AMP) (EC 3.1.3.5), encoded by A17M_RS22465 or A17M_RS22460 or A17M_RS22450 or A17M_RS17700.
- Adenosine + ATP => ADP + AMP + proton in the cytosol. Adenosine Kinase (EC 2.7.1.20, 2.7.1.74), encoded by A17M_RS23400 or WP_001269520.1.
- dGMP + Water => Deoxyguanosine + hydrogenphosphate in the cytosol. 5-Nucleotidase (dGMP) (EC 3.1.3.5, 3.1.3.89), encoded by A17M_RS22460 or A17M_RS22450 or A17M_RS17700 or A17M_RS22465.
- 3,5-cyclic GMP(1-) + Water => GMP + proton in the cytosol. 3, 5-Cyclic-Nucleotide Phosphodiesterase (EC 3.1.4.17, 3.1.4.35), encoded by A17M_RS04170 or A17M_RS19590.
- ATP + GMP <=> ADP + GDP in the cytosol. Guanylate Kinase (GMP:ATP) (EC 2.7.4.8), encoded by (A17M_RS01150 or WP_001295237.1 or A17M_RS21560) or (WP_001295237.1 or A17M_RS21560 or A17M_RS01150).
- dATP + GMP <=> dADP + GDP in the cytosol. guanylate kinase (GMPdATP) (EC 2.7.4.8), encoded by A17M_RS01150 or A17M_RS21560 or WP_001295237.1.
- AMP + dATP <=> ADP + dADP in the cytosol. adenylate kinase (dATP), encoded by 1181770.3.549_17.peg.
- ATP + dADP <=> ADP + dATP in the cytosol. Nucleoside-Diphosphate Kinase (ATP:dADP) (EC 2.7.4.6), encoded by A17M_RS07210 or WP_000963841.1.
- ATP + dAMP(2-) <=> ADP + dADP in the cytosol. ATP:AMP Phosphotransferase Ec:2.7.4.11, encoded by A17M_RS17730 or WP_001220233.1.
- GMP + 2 proton + Nicotinamide adenine dinucleotide phosphate - reduced => IMP + Nicotinamide adenine dinucleotide phosphate + Ammonium in the cytosol. GMP Reductase (EC 1.7.1.7), encoded by 1181770.3.151.peg.
- L-aspartate + GTP + IMP => N6-(1,2-Dicarboxyethyl)-AMP + GDP + 2 proton + hydrogenphosphate in the cytosol. Adenylosuccinate Synthase (EC 6.3.4.4), encoded by 1181770.3.4726.peg.
- Water + IMP + Nicotinamide adenine dinucleotide => proton + Nicotinamide adenine dinucleotide - reduced + Xanthosine 5-phosphate in the cytosol. IMP Dehydrogenase (EC 1.1.1.205), encoded by 1181770.3.2742_19.peg.
- ATP + L-glutamine + Water + Xanthosine 5-phosphate => AMP + L-glutamate + GMP + 2 proton + Diphosphate in the cytosol. GMP Synthase (EC 6.3.5.2), encoded by 1181770.3.2743_17.peg.
- GMP + Water => Guanosine + hydrogenphosphate in the cytosol. 5-Nucleotidase (GMP) (EC 3.1.3.5), encoded by A17M_RS17700 or A17M_RS22450 or A17M_RS22460 or A17M_RS22465.
- Guanosine + Water => Guanine + D-ribose in the cytosol. Guanosine ribohydrolase (EC 3.2.2.1), encoded by A17M_RS23765 or A17M_RS09025.
- ATP + Guanosine => ADP + GMP + proton in the cytosol. guanosine kinase (EC 2.7.1.73), encoded by A17M_RS17715.
- Guanosine + Water + proton <=> Ammonium + xanthosine in the cytosol. Guanosine Aminohydrolase (EC 3.5.4.15), encoded by A17M_RS09670.
- Water + xanthosine => D-ribose + Xanthine in the cytosol. Xanthosine hydrolase (EC 3.2.2.8), encoded by A17M_RS23765 or A17M_RS09025.
- Water + Xanthosine 5-phosphate => hydrogenphosphate + xanthosine in the cytosol. 5-Nucleotidase (XMP) (EC 3.1.3.5), encoded by A17M_RS17700 or A17M_RS22450 or A17M_RS22460 or A17M_RS22465.
- ADP + Reduced thioredoxin => dADP + Water + Oxidized thioredoxin in the cytosol. Ribonucleoside-Diphosphate Reductase (ADP) (EC 1.17.4.1), encoded by A17M_RS08655 or (A17M_RS06625 and A17M_RS06615 and A17M_RS06620) or A17M_RS08660.
- GDP + Reduced thioredoxin => dGDP + Water + Oxidized thioredoxin in the cytosol. Ribonucleoside-Diphosphate Reductase (GDP) (EC 1.17.4.1), encoded by A17M_RS08655 or (A17M_RS06615 and A17M_RS06625 and A17M_RS06620) or A17M_RS08660.
- Reduced thioredoxin + UDP => dUDP + Water + Oxidized thioredoxin in the cytosol. Ribonucleoside-Diphosphate Reductase (UDP) (EC 1.17.4.1), encoded by A17M_RS08655 or (A17M_RS06620 and A17M_RS06625 and A17M_RS06615) or A17M_RS08660.
- ATP + Reduced thioredoxin => dATP + Water + Oxidized thioredoxin in the cytosol. ribonucleoside-triphosphate reductase (ATP) (EC 1.17.4.2), encoded by A17M_RS20420.
- GTP + Reduced thioredoxin => dGTP + Water + Oxidized thioredoxin in the cytosol. ribonucleoside-triphosphate reductase (GTP) (EC 1.17.4.2), encoded by A17M_RS20420.
- ATP + proton + sulfate => 5-adenylyl sulfate(2-) + Diphosphate in the cytosol. Sulfate Adenylyltransferase (EC 2.7.7.4), encoded by 1181770.3.2962_9.peg or 1181770.3.2963_10.peg.
- 5-adenylyl sulfate(2-) + ATP => ADP + proton + Phosphoadenosine phosphosulfate in the cytosol. Adenylyl-Sulfate Kinase (EC 2.7.1.25), encoded by 1181770.3.2961.peg.
- ATP + Thymidine => ADP + dTMP + proton in the cytosol. Thymidine Kinase (ATP:Thymidine) (EC 2.7.1.145, 2.7.1.21), encoded by (A17M_RS13430 or WP_000068076.1) or WP_001173653.1.
- ATP + UMP <=> ADP + UDP in the cytosol. UMP Kinase (EC 2.7.4.14, 2.7.4.22, 2.7.4.4), encoded by (WP_001220233.1 or A17M_RS17730) or (A17M_RS21560 or WP_001295237.1 or A17M_RS01150).
- Cytidine + ITP(3-) => CMP + proton + IDP(3-) in the cytosol. ITPcytidine 5-phosphotransferase (EC 2.7.4.14), encoded by (A17M_RS15400 or WP_000125016.1) or (A17M_RS05985 or WP_001350149.1).
- ATP + IDP(3-) <=> ADP + ITP(3-) in the cytosol. Nucleoside-Diphosphate Kinase (ATP:IDP) (EC 2.7.4.6), encoded by A17M_RS07210 or WP_000963841.1.

Genes: A17M_RS20525, WP_001065685.1, A17M_RS01015, 1181770.3.549_17.peg, A17M_RS17730, WP_001220233.1, A17M_RS04055, A17M_RS00345, WP_000281691.1, A17M_RS23400, WP_001269520.1, WP_000917117.1, A17M_RS04160, 1181770.3.2961.peg, 1181770.3.4726.peg, WP_001519873.1, A17M_RS10125, A17M_RS23655, A17M_RS20520, A17M_RS19590, A17M_RS04170, A17M_RS06100, WP_001520198.1, A17M_RS03515, A17M_RS09460, WP_001295424.1, WP_001350149.1, A17M_RS05985, A17M_RS15400, WP_000125016.1, A17M_RS11995, WP_000567504.1, A17M_RS09465, WP_001234767.1, WP_001295237.1, A17M_RS21560, A17M_RS01150, WP_001257002.1, A17M_RS14330, WP_000068076.1, A17M_RS13430, WP_001173653.1, A17M_RS23995, WP_000283878.1, WP_000224879.1, 1181770.3.151.peg, 1181770.3.2743_17.peg, A17M_RS23765, A17M_RS09025, A17M_RS17715, WP_001314257.1, A17M_RS00490, A17M_RS05635, A17M_RS05630, A17M_RS05625, 1181770.3.2742_19.peg, A17M_RS07210, WP_000963841.1, 1181770.3.2756_16.peg, A17M_RS17700, A17M_RS22450, A17M_RS22460, A17M_RS22465, WP_000057086.1, A17M_RS01140, A17M_RS06080, A17M_RS07915, A17M_RS08655, A17M_RS06625, A17M_RS06615, A17M_RS06620, A17M_RS08660, A17M_RS20420, 1181770.3.2962_9.peg, 1181770.3.2963_10.peg, 1181770.3.3067_20.peg, A17M_RS09670